Pathway: O-Antigen nucleotide sugar biosynthesis - Streptococcus suis A7 (serotype 2)
KEGG pathway ssf00541
Organism: Streptococcus suis A7 (serotype 2) (Prokaryotes > Bacteria > Bacilli > Streptococcus)
Genes are placed on KEGG's reference pathway by orthology. The organism may not use every step.
Class: Metabolism > Glycan biosynthesis and metabolism

dTDP-L-Rha biosynthesis, Glc-1P => dTDP-L-Rha (module M00793, complete in this genome)
1) D-Glucose 1-phosphate => dTDP-glucose. dTTP + D-Glucose 1-phosphate <=> Diphosphate + dTDP-glucose (R02328, EC 2.7.7.24). Catalysed by glucose-1-phosphate thymidylyltransferase: SSUA7_1146.
2) dTDP-glucose => dTDP-4-oxo-6-deoxy-D-glucose. dTDP-glucose <=> dTDP-4-oxo-6-deoxy-D-glucose + H2O (R06513, EC 4.2.1.46). Catalysed by dTDP-glucose 4,6-dehydratase: SSUA7_1143.
3) dTDP-4-oxo-6-deoxy-D-glucose <=> dTDP-4-dehydro-beta-L-rhamnose (R06514, EC 5.1.3.13). Catalysed by dTDP-4-dehydrorhamnose 3,5-epimerase: SSUA7_1145.
4) dTDP-4-dehydro-beta-L-rhamnose => dTDP-L-rhamnose. dTDP-L-rhamnose + NADP+ <=> dTDP-4-dehydro-beta-L-rhamnose + NADPH + H+ (R02777, EC 1.1.1.133). Catalysed by dTDP-4-dehydrorhamnose reductase: SSUA7_1142.

CMP-Neu5Ac biosynthesis, bacteria, UDP-GlcNAc => CMP-Neu5Ac (module M00922, complete in this genome)
1) UDP-N-acetyl-alpha-D-glucosamine => N-Acetyl-D-mannosamine. UDP-N-acetyl-alpha-D-glucosamine + H2O <=> N-Acetyl-D-mannosamine + UDP (R00414, EC 3.2.1.183). Catalysed by UDP-N-acetylglucosamine 2-epimerase (hydrolysing): SSUA7_0539.
2) N-Acetyl-D-mannosamine => N-Acetylneuraminate. N-Acetylneuraminate + Orthophosphate <=> N-Acetyl-D-mannosamine + Phosphoenolpyruvate + H2O (R01804, EC 2.5.1.56). Catalysed by N-acetylneuraminate synthase: SSUA7_0538.
3) N-Acetylneuraminate <=> CMP-N-acetylneuraminate. CTP + N-Acetylneuraminate <=> Diphosphate + CMP-N-acetylneuraminate (R01117, EC 2.7.7.43). Catalysed by N-acylneuraminate cytidylyltransferase: neuA (SSUA7_0541).

Further reactions
  N-Acetyl-D-mannosamine 6-phosphate <=> N-Acetylneuraminate 9-phosphate. N-Acetylneuraminate 9-phosphate + Orthophosphate <=> N-Acetyl-D-mannosamine 6-phosphate + Phosphoenolpyruvate + H2O (R04435, EC 2.5.1.56). Catalysed by N-acetylneuraminate synthase: SSUA7_0538.
  N-Glycoloyl-neuraminate <=> CMP-N-glycoloylneuraminate. CTP + N-Glycoloyl-neuraminate <=> Diphosphate + CMP-N-glycoloylneuraminate (R04215, EC 2.7.7.43). Catalysed by N-acylneuraminate cytidylyltransferase: neuA.
  N-Acetylneuraminate => N-Acetyl-D-mannosamine. N-Acetylneuraminate <=> N-Acetyl-D-mannosamine + Pyruvate (R01811, EC 4.1.3.3). Catalysed by N-acetylneuraminate lyase: SSUA7_0865.
  D-Glucose 1-phosphate <=> UDP-glucose. UTP + D-Glucose 1-phosphate <=> Diphosphate + UDP-glucose (R00289, EC 2.7.7.9). Catalysed by UTP--glucose-1-phosphate uridylyltransferase: SSUA7_1859.
  N-Acetyl-alpha-D-glucosamine 1-phosphate => UDP-N-acetyl-alpha-D-glucosamine. UTP + N-Acetyl-alpha-D-glucosamine 1-phosphate <=> Diphosphate + UDP-N-acetyl-alpha-D-glucosamine (R00416, EC 2.7.7.23). Catalysed by bifunctional UDP-N-acetylglucosamine pyrophosphorylase / glucosamine-1-phosphate N-acetyltransferase: glmU (SSUA7_1416).

Compounds on the reference map, across all species
UDP-glucose; UDP-N-acetyl-alpha-D-glucosamine; GDP-mannose; D-Glucose 1-phosphate; CMP-N-acetylneuraminate; UDP-glucuronate; D-Ribulose 5-phosphate; UDP-N-acetyl-D-galactosamine; N-Acetylneuraminate; D-Mannose 6-phosphate; GDP-L-fucose; CDP-glucose; D-Mannose 1-phosphate; N-Acetyl-D-mannosamine; dTDP-4-dehydro-beta-L-rhamnose; dTDP-glucose; Ferricytochrome b5; Ferrocytochrome b5; D-Arabinose 5-phosphate; UDP-N-acetyl-D-mannosamine; 3-Deoxy-D-manno-octulosonate; CDP-4-dehydro-6-deoxy-D-glucose; GDP-4-dehydro-6-deoxy-D-mannose; CDP-abequose; UDP-L-rhamnose; UDP-L-iduronate; GDP-6-deoxy-D-talose; GDP-6-deoxy-D-mannose; dTDP-6-deoxy-beta-L-talose; dTDP-L-rhamnose; N-Glycoloyl-neuraminate; CDP-3,6-dideoxy-D-glucose; CDP-3,6-dideoxy-D-mannose; CMP-N-glycoloylneuraminate; UDP-4-dehydro-6-deoxy-D-glucose; CMP-3-deoxy-D-manno-octulosonate; N-Acetyl-D-mannosamine 6-phosphate; dTDP-4-amino-4,6-dideoxy-D-glucose; CDP-4-dehydro-3,6-dideoxy-D-glucose; dTDP-4-amino-4,6-dideoxy-D-galactose; 3-Deoxy-D-manno-octulosonate 8-phosphate; N-Acetyl-alpha-D-glucosamine 1-phosphate; UDP-N-acetyl-2-amino-2-deoxy-D-glucuronate; UDP-2-acetamido-4-dehydro-2,6-dideoxyglucose; UDP-2-acetamido-4-amino-2,4,6-trideoxy-alpha-D-glucose; Sedoheptulose 7-phosphate; dTDP-4-acetamido-4,6-dideoxy-D-glucose; UDP-N-acetyl-D-mannosaminouronate; N-Acetylneuraminate 9-phosphate; ADP-D-glycero-beta-D-manno-heptose; ADP-L-glycero-beta-D-manno-heptose; dTDP-D-fucose; D-glycero-beta-D-manno-Heptose 7-phosphate; D-glycero-beta-D-manno-Heptose 1-phosphate; D-glycero-beta-D-manno-Heptose 1,7-bisphosphate; dTDP-4-oxo-6-deoxy-D-glucose; dTDP-3-oxo-6-deoxy-D-glucose; dTDP-3-amino-3,6-dideoxy-D-glucose; UDP-N-acetyl-D-galactosaminuronic acid; UDP-L-Ara4N; UDP-L-Ara4FN; UDP-L-Ara4O; Undecaprenyl phosphate alpha-L-Ara4FN; Undecaprenyl phosphate alpha-L-Ara4N; CDP-4-dehydro-3,6-dideoxy-D-glucose epimer; CDP-ascarylose; UDP-4-keto-rhamnose; UDP-2,3-diacetamido-2,3-dideoxy-alpha-D-glucuronate; UDP-2,3-diacetamido-2,3-dideoxy-alpha-D-mannuronate; UDP-2-acetamido-2,6-dideoxy-beta-L-arabino-hexos-4-ulose; D-glycero-alpha-D-manno-Heptose 7-phosphate; D-glycero-alpha-D-manno-Heptose 1,7-bisphosphate; D-glycero-alpha-D-manno-Heptose 1-phosphate; GDP-D-glycero-alpha-D-manno-heptose; dTDP-3-amino-3,6-dideoxy-alpha-D-galactopyranose; dTDP-3-dehydro-6-deoxy-alpha-D-galactopyranose; UDP-4-amino-4,6-dideoxy-N-acetyl-beta-L-altrosamine; UDP-2,4-bis(acetamido)-2,4,6-trideoxy-beta-L-altropyranose; 2,4-Bis(acetamido)-2,4,6-trideoxy-beta-L-altropyranose; Pseudaminic acid; CMP-pseudaminic acid; dTDP-3-acetamido-3,6-dideoxy-alpha-D-galactopyranose; UDP-N,N'-diacetylbacillosamine; UDP-2-acetamido-3-amino-2,3-dideoxy-alpha-D-glucuronate; UDP-2-acetamido-2-deoxy-alpha-D-ribo-hex-3-uluronate; dTDP-4-acetamido-4,6-dideoxy-alpha-D-galactose; N,N'-Diacetyllegionaminate; CMP-N,N'-diacetyllegionaminate; 2,4-Diacetamido-2,4,6-trideoxy-D-mannopyranose; GDP-4-dehydro-3,6-dideoxy-alpha-D-mannose; GDP-beta-L-colitose; GDP-4-amino-4,6-dideoxy-alpha-D-mannose; GDP-4-acetamido-4,6-dideoxy-alpha-D-mannose; dTDP-alpha-D-fucofuranose; UDP-2-acetamido-2,6-dideoxy-beta-L-talose; UDP-2-acetamido-2,6-dideoxy-beta-L-lyxo-4-hexulose; UDP-N-acetyl-beta-L-fucosamine; 3-Deoxy-D-glycero-D-galacto-non-2-ulopyranosonate; 3-Deoxy-D-glycero-D-galacto-non-2-ulopyranosonate 9-phosphate; CMP-3-deoxy-D-glycero-D-galacto-non-2-ulopyranosonate; UDP-2-acetamido-2-deoxy-alpha-D-galacturonamide; UDP-2,3-dideoxy-2-acetamido-3-acetamidino-alpha-D-mannuronic acid; UDP-2-acetamido-4-(D-alanylamino)-2,4,6-trideoxy-alpha-D-glucopyranose; UDP-2-acetamido-4-(D-alanylamino)-2,4,6-trideoxy-alpha-D-mannopyranose; 2-Acetamido-4-(D-alanylamino)-2,4,6-trideoxy-D-mannopyranose; 5-N-Acetyl-7-N-(D-alanyl)-legionaminic acid; CMP-5-N-acetyl-7-N-(D-alanyl)-legionaminic acid; UDP-2,4-diacetamido-2,4,6-trideoxy-beta-L-idose; UDP-2,4-diacetamido-2,4,6-trideoxy-beta-L-gulose; 2,4-Diacetamido-2,4,6-trideoxy-beta-L-gulose; 5,7-Diacetamido-3,5,7,9-tetradeoxy-L-glycero-D-galacto-non-2-ulosonic acid; CMP-5,7-diacetamido-3,5,7,9-tetradeoxy-L-glycero-D-galacto-non-2-ulosonic acid; dTDP-3-acetamido-3,6-dideoxy-alpha-D-glucose; UDP-2-acetamido-2,6-dideoxy-beta-L-mannose; UDP-2-acetamido-2,6-dideoxy-beta-L-glucose; UDP-2-acetamido-2,6-dideoxy-alpha-D-galactose; UDP-2-acetamido-2,6-dideoxy-alpha-D-glucose; UDP-2,6-dideoxy-2-acetamidino-beta-L-galactose; UDP-4-amino-4,6-dideoxy-N-acetyl-beta-L-idosamine; GDP-N-formyl-alpha-D-perosamine; UDP-2-acetamido-4-amino-2,4,6-trideoxy-D-galactose; UDP-2-acetamido-2-deoxy-L-altruronic acid; UDP-N-acetyl-alpha-D-xylosamine; UDP-yelosamine

Modules complete in this genome
  dTDP-L-Rha biosynthesis, Glc-1P => dTDP-L-Rha (M00793)
  CMP-Neu5Ac biosynthesis, bacteria, UDP-GlcNAc => CMP-Neu5Ac (M00922)

Related pathways
  Pentose phosphate pathway; Fructose and mannose metabolism; Amino sugar and nucleotide sugar metabolism
